importModel (LabFisUFV/lista-GEM): Glycolysis
Organism: Yarrowia lipolytica CLIB122
68 reactions and 49 genes.

reaction | equation | compartment | EC | gene rule | PMID
y000062: 3-methyl-2-oxobutanoate decarboxylase | 3-methyl-2-oxobutanoate + H+ → CO2 + isobutyraldehyde | cytoplasm | 4.1.1.-, 4.1.1.1, 4.1.1.43, 4.1.1.74 | YALI0D06930g or YALI0D10131g | -
y000182: aldehyde dehydrogenase (isobutyl alcohol, NAD) | H+ + isobutyraldehyde + NADH → isobutanol + NAD | cytoplasm | 1.1.1.-, 1.1.1.1, 1.1.1.284 | YALI0A15147g or YALI0A16379g or YALI0D25630g or YALI0E07766g or YALI0E17787g or YALI0F09603g | -
y000064: 3-methyl-2-oxopentanoate decarboxylase | (S)-3-methyl-2-oxopentanoate + H+ → 2-methylbutanal + CO2 | cytoplasm | 4.1.1.-, 4.1.1.1, 4.1.1.43, 4.1.1.74 | YALI0D06930g or YALI0D10131g | -
y000166: aldehyde dehydrogenase (2-methylbutanol, NAD) | 2-methylbutanal + H+ + NADH → 2-methylbutanol + NAD | cytoplasm | 1.1.1.-, 1.1.1.1, 1.1.1.284 | YALI0A15147g or YALI0A16379g or YALI0D25630g or YALI0E07766g or YALI0E17787g or YALI0F09603g | -
y000168: aldehyde dehydrogenase (2-methylbutanol, NADP) | 2-methylbutanal + H+ + NADPH → 2-methylbutanol + NADP(+) | cytoplasm | 1.1.1.-, 1.1.1.2 | YALI0A15906g or YALI0B07117g or YALI0B21780g or YALI0C09119g or YALI0C13508g or YALI0D04092g or YALI0E18348g or YALI0F06974g or YALI0F18590g | -
y000173: aldehyde dehydrogenase (acetaldehyde, NADP) | acetaldehyde + H2O + NADP(+) → acetate + 2 H+ + NADPH | cytoplasm | 1.2.1.4 | YALI0C03025g or YALI0D07942g or YALI0E00264g or YALI0F04444g | -
y000112: acetyl-CoA synthetase | acetate + ATP + CoA → acetyl-CoA + AMP + diphosphate | cytoplasm | 6.2.1.1 | YALI0F05962g | -
y000177: aldehyde dehydrogenase (indole-3-acetaldehyde, NADP) | H2O + indol-3-ylacetaldehyde + NADP(+) → 2 H+ + indole-3-acetate + NADPH | cytoplasm | 1.2.1.4 | YALI0C03025g or YALI0D07942g or YALI0E00264g or YALI0F04444g | -
y000072: 4-methyl-2-oxopentanoate decarboxylase | 4-methyl-2-oxopentanoate + H+ → 3-methylbutanal + CO2 | cytoplasm | 4.1.1.- | YALI0D10131g | -
y000179: aldehyde dehydrogenase (isoamyl alcohol, NAD) | 3-methylbutanal + H+ + NADH → isoamylol + NAD | cytoplasm | 1.1.1.-, 1.1.1.1, 1.1.1.284 | YALI0A15147g or YALI0A16379g or YALI0D25630g or YALI0E07766g or YALI0E17787g or YALI0F09603g | -
y000114: acetyl-CoA synthetase nuclear | ATP + CoA + acetate → acetyl-CoA + AMP + diphosphate | nucleus | 6.2.1.1 | YALI0F05962g | -
y000165: mitochondrial alcohol dehydrogenase | acetaldehyde + H+ + NADH → ethanol + NAD | mitochondrion | 1.1.1.1 | YALI0A15147g or YALI0A16379g or YALI0D25630g or YALI0E07766g or YALI0E17787g | -
y000167: aldehyde dehydrogenase (2-methylbutanol, NAD) | 2-methylbutanal + H+ + NADH → 2-methylbutanol + NAD | mitochondrion | 1.1.1.1 | YALI0A15147g or YALI0A16379g or YALI0D25630g or YALI0E07766g or YALI0E17787g | -
y000169: aldehyde dehydrogenase (2-phenylethanol, NAD) | H+ + NADH + phenylacetaldehyde → 2-phenylethanol + NAD | cytoplasm | 1.1.1.-, 1.1.1.1, 1.1.1.284 | YALI0A15147g or YALI0A16379g or YALI0D25630g or YALI0E07766g or YALI0E17787g or YALI0F09603g | -
y000170: aldehyde dehydrogenase (2-phenylethanol, NAD) | H+ + NADH + phenylacetaldehyde → 2-phenylethanol + NAD | mitochondrion | 1.1.1.1 | YALI0A15147g or YALI0A16379g or YALI0D25630g or YALI0E07766g or YALI0E17787g | -
y000172: aldehyde dehydrogenase (3-aminopropanal, NAD) | H2O + NAD + 3-aminopropanal → beta-alanine + 2 H+ + NADH | cytoplasm | 1.2.1.3 | YALI0C03025g or YALI0D07942g or YALI0E00264g or YALI0F04444g | -
y000174: aldehyde dehydrogenase (acetylaldehyde, NAD) | acetaldehyde + H2O + NAD → acetate + 2 H+ + NADH | mitochondrion | 1.2.1.5 | YALI0C03025g or YALI0D07942g or YALI0E00264g or YALI0F04444g | -
y000113: acetyl-CoA synthetase | acetate + ATP + CoA → acetyl-CoA + AMP + diphosphate | mitochondrion | 6.2.1.1 | YALI0F05962g | -
y000175: aldehyde dehydrogenase (acetylaldehyde, NADP) | acetaldehyde + H2O + NADP(+) → acetate + 2 H+ + NADPH | mitochondrion | 1.2.1.5 | YALI0C03025g or YALI0D07942g or YALI0E00264g or YALI0F04444g | -
y000176: aldehyde dehydrogenase (indole-3-acetaldehyde, NAD) | H2O + indol-3-ylacetaldehyde + NAD → 2 H+ + indole-3-acetate + NADH | mitochondrion | 1.2.1.5 | YALI0C03025g or YALI0D07942g or YALI0E00264g or YALI0F04444g | -
y000178: aldehyde dehydrogenase (indole-3-acetaldehyde, NADP) | H2O + indol-3-ylacetaldehyde + NADP(+) → 2 H+ + indole-3-acetate + NADPH | mitochondrion | 1.2.1.5 | YALI0C03025g or YALI0D07942g or YALI0E00264g or YALI0F04444g | -
y000180: aldehyde dehydrogenase (isoamyl alcohol, NAD) | 3-methylbutanal + H+ + NADH → isoamylol + NAD | mitochondrion | 1.1.1.1 | YALI0A15147g or YALI0A16379g or YALI0D25630g or YALI0E07766g or YALI0E17787g | -
y000183: aldehyde dehydrogenase (isobutyl alcohol, NAD) | H+ + isobutyraldehyde + NADH → isobutanol + NAD | mitochondrion | 1.1.1.1 | YALI0A15147g or YALI0A16379g or YALI0D25630g or YALI0E07766g or YALI0E17787g | -
y000185: aldehyde dehydrogenase (phenylacetaldehyde, NAD) | H2O + NAD + phenylacetaldehyde → 2 H+ + NADH + phenylacetic acid | cytoplasm | 1.2.1.3 | YALI0C03025g or YALI0D07942g or YALI0E00264g or YALI0F04444g | -
y000187: aldehyde dehydrogenase (tryptophol, NAD) | H+ + indol-3-ylacetaldehyde + NADH → NAD + tryptophol | mitochondrion | 1.1.1.1 | YALI0A15147g or YALI0A16379g or YALI0D25630g or YALI0E07766g or YALI0E17787g | -
y000201: Aminobutyraldehyde dehydrogenase | 4-aminobutanal + H2O + NAD → gamma-aminobutyrate + 2 H+ + NADH | mitochondrion | 1.2.1.5 | YALI0C03025g or YALI0D07942g or YALI0E00264g or YALI0F04444g | -
y000322: D-fructose 1-phosphate D-glyceraldehyde-3-phosphate-lyase | D-fructose 1-phosphate ⇌ D-glyceraldehyde + dihydroxyacetone phosphate | cytoplasm | 4.1.2.13 | YALI0E26004g | -
y000450: fructose-bisphosphate aldolase | D-fructose 1,6-bisphosphate ⇌ dihydroxyacetone phosphate + glyceraldehyde 3-phosphate | cytoplasm | 4.1.2.13 | YALI0E26004g | -
y000990: sedoheptulose 1,7-bisphosphate D-glyceraldehyde-3-phosphate-lyase | sedoheptulose 1,7-bisphosphate ⇌ D-erythrose 4-phosphate + dihydroxyacetone phosphate | cytoplasm | 4.1.2.13 | YALI0E26004g | -
y001054: triose-phosphate isomerase | dihydroxyacetone phosphate ⇌ glyceraldehyde 3-phosphate | cytoplasm | 5.3.1.1 | YALI0F05214g | -
y000486: glyceraldehyde-3-phosphate dehydrogenase | glyceraldehyde 3-phosphate + NAD + phosphate ⇌ 1,3-bisphospho-D-glycerate + H+ + NADH | cytoplasm | 1.2.1.12 | YALI0C06369g | -
y000356: diphosphoglyceromutase | 1,3-bisphospho-D-glycerate ⇌ 2,3-bisphospho-D-glyceric acid + H+ | cytoplasm | 5.4.2.11 | YALI0B02728g | -
y000892: phosphoglycerate kinase | 1,3-bisphospho-D-glycerate + ADP ⇌ 3-phosphoglycerate + ATP | cytoplasm | 2.7.2.3 | YALI0D12400g | -
y000893: phosphoglycerate mutase | 3-phosphoglycerate ⇌ 2-phospho-D-glyceric acid | cytoplasm | 5.4.2.11 | YALI0B02728g | -
y000366: enolase | 2-phospho-D-glyceric acid ⇌ H2O + phosphoenolpyruvate | cytoplasm | 4.2.1.11 | YALI0F16819g | -
y000962: pyruvate kinase | ADP + H+ + phosphoenolpyruvate → ATP + pyruvate | cytoplasm | 2.7.1.40 | YALI0F09185g | -
y000959: pyruvate decarboxylase | H+ + pyruvate → acetaldehyde + CO2 | cytoplasm | 4.1.1.-, 4.1.1.1, 4.1.1.43, 4.1.1.74 | YALI0D06930g or YALI0D10131g | -
y000095: acetaldehyde condensation | 2 acetaldehyde → (R)-acetoin | cytoplasm | 4.1.1.-, 4.1.1.1, 4.1.1.43, 4.1.1.74 | YALI0D06930g or YALI0D10131g | -
y000960: pyruvate decarboxylase (acetoin-forming) | acetaldehyde + H+ + pyruvate → (R)-acetoin + CO2 | cytoplasm | 4.1.1.-, 4.1.1.1, 4.1.1.43, 4.1.1.74 | YALI0D06930g or YALI0D10131g | -
y002115: alcohol dehydrogenase, (acetaldehyde to ethanol) | acetaldehyde + H+ + NADH → ethanol + NAD | cytoplasm | 1.1.1.1 | YALI0A15147g or YALI0A16379g or YALI0D25630g or YALI0E07766g or YALI0E17787g | -
y000163: alcohol dehydrogenase (ethanol to acetaldehyde) | ethanol + NAD → acetaldehyde + H+ + NADH | cytoplasm | 1.1.1.1 | YALI0A15147g or YALI0A16379g or YALI0D25630g or YALI0E07766g or YALI0E17787g | -
y002116: acetaldehyde dehydrogenase | acetaldehyde + H2O + NAD → acetate + H+ + NADH | cytoplasm | 1.2.1.3 | YALI0C03025g or YALI0D07942g or YALI0E00264g or YALI0F04444g | -
y000443: formaldehyde dehydrogenase | formaldehyde + glutathione + NAD → H+ + NADH + S-formylglutathione | cytoplasm | 1.1.1.-, 1.1.1.1, 1.1.1.284 | YALI0F09603g | -
y000501: glycine cleavage system | L-glycine + NAD + THF → 5,10-methylenetetrahydrofolate + ammonium + CO2 + NADH | mitochondrion | 1.4.4.2, 1.8.1.4, 2.1.2.10 | YALI0E00242g and YALI0F02849g and YALI0D20768g and YALI0A09856g | -
y000533: hexokinase (D-fructose:ATP) | ATP + D-fructose → ADP + D-fructose 6-phosphate + H+ | cytoplasm | 2.7.1.1 | YALI0B22308g | -
y000467: glucose-6-phosphate isomerase | D-glucose 6-phosphate ⇌ D-fructose 6-phosphate | cytoplasm | 5.3.1.9 | YALI0F07711g | -
y000886: phosphofructokinase | ATP + D-fructose 6-phosphate → ADP + D-fructose 1,6-bisphosphate + H+ | cytoplasm | 2.7.1.11 | YALI0D16357g and YALI0D16357g | -
y000449: fructose-bisphosphatase | D-fructose 1,6-bisphosphate + H2O → D-fructose 6-phosphate + phosphate | cytoplasm | 3.1.3.11 | YALI0A15972g | -
y000534: hexokinase (D-glucose:ATP) | ATP + D-glucose → ADP + D-glucose 6-phosphate + H+ | cytoplasm | 2.7.1.1, 2.7.1.2 | YALI0B22308g or YALI0E15488g | -
y000888: phosphoglucomutase | D-glucose 6-phosphate ⇌ D-glucose 1-phosphate | cytoplasm | 5.4.2.2 | YALI0E02090g | -
y000535: hexokinase (D-mannose:ATP) | ATP + D-mannose → ADP + D-mannose 6-phosphate + H+ | cytoplasm | 2.7.1.1 | YALI0B22308g | -
y000567: indole-3-pyruvate decarboxylase | H+ + indole-3-pyruvate → CO2 + indol-3-ylacetaldehyde | cytoplasm | 4.1.1.-, 4.1.1.1, 4.1.1.43, 4.1.1.74 | YALI0D06930g or YALI0D10131g | -
y000186: aldehyde dehydrogenase (tryptophol, NAD) | H+ + indol-3-ylacetaldehyde + NADH → NAD + tryptophol | cytoplasm | 1.1.1.-, 1.1.1.1, 1.1.1.284 | YALI0A15147g or YALI0A16379g or YALI0D25630g or YALI0E07766g or YALI0E17787g or YALI0F09603g | -
y000884: phosphoenolpyruvate carboxykinase | ATP + oxaloacetate → ADP + CO2 + phosphoenolpyruvate | cytoplasm | 4.1.1.49 | YALI0C16995g | -
y000907: phosphopentomutase | alpha-D-ribose 1-phosphate ⇌ ribose-5-phosphate | cytoplasm | 5.4.2.2, 5.4.2.7 | YALI0E02090g or YALI0E02244g | -
y000961: pyruvate dehydrogenase | CoA + NAD + pyruvate → acetyl-CoA + CO2 + NADH | mitochondrion | 1.2.4.1, 1.8.1.4, 2.3.1.12 | YALI0E27005g and YALI0F20702g and YALI0D20768g and YALI0B09845g and YALI0D23683g | -
y001030: tetrahydrofolate aminomethyltransferase | 5,10-methenyl-THF + H2O → 5-formyltetrahydrofolic acid + H+ | mitochondrion | 1.4.4.2, 1.8.1.4, 2.1.2.10 | YALI0E00242g and YALI0F02849g and YALI0D20768g and YALI0A09856g | -
y001070: UDPglucose 4-epimerase | UDP-D-glucose ⇌ UDP-D-galactose | cytoplasm | 5.1.3.2, 5.1.3.3 | YALI0E26829g | -
y000504: glycine-cleavage complex (lipoamide) | H+ + L-glycine + lipoamide → CO2 + S(8)-aminomethyldihydrolipoamide | mitochondrion | 1.4.4.2, 1.8.1.4, 2.1.2.10 | YALI0E00242g and YALI0F02849g and YALI0D20768g and YALI0A09856g | -
y000509: glycine-cleavage system (lipoamide) | S(8)-aminomethyldihydrolipoamide + THF → 5,10-methylenetetrahydrofolate + ammonium + dihydrolipoamide | mitochondrion | 1.4.4.2, 1.8.1.4, 2.1.2.10 | YALI0E00242g and YALI0F02849g and YALI0D20768g and YALI0A09856g | -
y000505: glycine-cleavage complex (lipoamide) | dihydrolipoamide + NAD → H+ + lipoamide + NADH | mitochondrion | 1.2.4.2, 1.4.4.2, 1.8.1.4, 2.1.2.10, 2.3.1.61 | YALI0E00242g and YALI0F02849g and YALI0D20768g and YALI0A09856g | -
y000832: oxoglutarate dehydrogenase (lipoamide) | 2-oxoglutarate + H+ + lipoamide → CO2 + S(8)-succinyldihydrolipoamide | mitochondrion | 1.2.4.2, 1.8.1.4, 2.3.1.61 | YALI0E16929g and YALI0D20768g and YALI0E33517g | -
y000831: oxoglutarate dehydrogenase (dihydrolipoamide S-succinyltransferase) | CoA + S(8)-succinyldihydrolipoamide → dihydrolipoamide + succinyl-CoA | mitochondrion | 1.2.4.2, 1.8.1.4, 2.3.1.61 | YALI0E16929g and YALI0D20768g and YALI0E33517g | -
y000506: glycine-cleavage complex (lipoylprotein) | H+ + L-glycine + lipoylprotein → CO2 + S(8)-aminomethyldihydrolipoylprotein | mitochondrion | 1.4.4.2, 1.8.1.4, 2.1.2.10 | YALI0E00242g and YALI0F02849g and YALI0D20768g and YALI0A09856g | -
y000507: glycine-cleavage complex (lipoylprotein) | S(8)-aminomethyldihydrolipoylprotein + THF → 5,10-methylenetetrahydrofolate + ammonium + dihydrolipoylprotein | mitochondrion | 1.4.4.2, 1.8.1.4, 2.1.2.10 | YALI0E00242g and YALI0F02849g and YALI0D20768g and YALI0A09856g | -
y000508: glycine-cleavage complex (lipoylprotein) | dihydrolipoylprotein + NAD → H+ + lipoylprotein + NADH | mitochondrion | 1.4.4.2, 1.8.1.4, 2.1.2.10 | YALI0E00242g and YALI0F02849g and YALI0D20768g and YALI0A09856g | -
y000887: phosphofructokinase (s7p) | ATP + sedoheptulose 7-phosphate → ADP + H+ + sedoheptulose 1,7-bisphosphate | cytoplasm | 2.7.1.11 | YALI0D16357g and YALI0D16357g | -
y002126: sedoheptulose bisphosphatase | sedoheptulose 1,7-bisphosphate → phosphate + sedoheptulose 7-phosphate | cytoplasm | 3.1.3.37 | YALI0D09229g | -